Penicillin and cephalosporin biosynthesis - Bacillus amyloliquefaciens CC178
KEGG pathway bamc00311
Organism: Bacillus amyloliquefaciens CC178 (Prokaryotes > Bacteria > Bacilli > Bacillus)
Derived from the reference map by orthology, which does not show that the pathway is active here.
Only part of this genome's gene assignments is listed here.
Class: Metabolism > Biosynthesis of other secondary metabolites

[Reactions]
  Cephalosporin C => Deacetylcephalosporin C. Cephalosporin C + H2O <=> Deacetylcephalosporin C + Acetate (R03062, EC 3.1.1.41). Catalysed by cephalosporin-C deacetylase: U471_03020.
  Penicillin => 6-Aminopenicillanate. Penicillin + H2O <=> Carboxylate + 6-Aminopenicillanate (R02170, EC 3.5.1.11). Catalysed by penicillin V amidase: U471_37440.
  Penicillin => Penicilloic acid. Penicillin + H2O <=> Penicilloic acid (R06363, EC 3.5.2.6). Catalysed by beta-lactamase class A: U471_12090.
